Transport reactions in Homo sapiens (part 3 of 22)
Subsystem of blankName (saracardoso/Metabolic_Models), a genome-scale metabolic model of Homo sapiens. It holds 4034 reactions and 586 genes.

310. MAR09615
   Na+ [extracellular] + noradrenaline [extracellular] -> Na+ [cytosol] + noradrenaline [cytosol]
   Genes: SLC6A2 or SLC6A3 Closed in the default model.

311. MAR06530
   chloride [extracellular] + 2 sulfate [cytosol] -> chloride [cytosol] + 2 sulfate [extracellular]
   Genes: SLC26A6

312. MAR07699
   2 Na+ [extracellular] + sulfate [extracellular] -> 2 Na+ [cytosol] + sulfate [cytosol]
   Genes: SLC13A1 or SLC13A4 Closed in the default model.

313. MAR07770
   sulfate [cytosol] <-> sulfate [lysosome]

314. Active Transport (MAR02304), EC 4.1.3.6
   ATP [cytosol] + H2O [cytosol] + sulfate [cytosol] -> ADP [cytosol] + H+ [cytosol] + Pi [cytosol] + sulfate [extracellular]
   Evidence: PMID 15297262 Closed in the default model.

315. MAR07700
   3 Na+ [extracellular] + sulfate [extracellular] -> 3 Na+ [cytosol] + sulfate [cytosol]
   Genes: SLC13A1 Closed in the default model.

316. Transport of 5-Hydroxyindoleacetate (MAR09059)
   sulfate [cytosol] + 5-hydroxyindoleacetate [extracellular] <-> 5-hydroxyindoleacetate [cytosol] + sulfate [extracellular]
   Genes: SLC4A1

317. MAR08736
   oxalate [cytosol] + 2 sulfate [extracellular] -> oxalate [extracellular] + 2 sulfate [cytosol]
   Genes: SLC26A6

318. MAR07902
   2 HCO3- [cytosol] + oxalate [extracellular] -> 2 HCO3- [extracellular] + oxalate [cytosol]
   Genes: SLC26A3 or SLC26A1 or SLC26A2

319. MAR06531
   2 chloride [extracellular] + oxalate [cytosol] -> 2 chloride [cytosol] + oxalate [extracellular]
   Genes: SLC26A6

320. MAR06331
   oxalate [cytosol] + Pi [mitochondria] -> oxalate [mitochondria] + Pi [cytosol]
   Genes: SLC25A10
   Evidence: PMID 14598172, 10585886, 4424886, 4441366, 5099217, 8329439 Closed in the default model.

321. Transport of Quinolinic Acid (MAR09819)
   sulfate [cytosol] + quinolinate [extracellular] <-> quinolinate [cytosol] + sulfate [extracellular]
   Genes: SLC22A6

322. MAR09590
   2 H+ [extracellular] + sulfate [extracellular] -> 2 H+ [cytosol] + sulfate [cytosol]
   Genes: SLC26A1 or SLC26A2 Closed in the default model.

323. Transport of Methylmalonate, Antiport with Sulphate (MAR10364)
   methylmalonate [cytosol] + sulfate [extracellular] <-> sulfate [cytosol] + methylmalonate [extracellular]
   Evidence: PMID 18213522

324. Transport of Methylmalonate, Antiport with Thio-Sulphate (MAR10365)
   methylmalonate [cytosol] + thiosulfate [extracellular] <-> thiosulfate [cytosol] + methylmalonate [extracellular]
   Evidence: PMID 18213522

325. Folate Transport by OATP (MAR09885)
   folate [extracellular] + HCO3- [cytosol] -> folate [cytosol] + HCO3- [extracellular]
   Genes: SLCO1A2 or SLCO1B1 Closed in the default model.

326. Hydroxyprogesterone Transport, Antiport (MAR11647)
   20alpha-hydroxy-4-pregnen-3-one [extracellular] + hydroxide [cytosol] -> 20alpha-hydroxy-4-pregnen-3-one [cytosol] + hydroxide [extracellular]
   Genes: SLC19A1
   Evidence: PMID 17687501 Closed in the default model.

327. MAR07977
   20alpha-hydroxy-4-pregnen-3-one [cytosol] <-> 20alpha-hydroxy-4-pregnen-3-one [extracellular]

328. Hydroxyprogesterone Transport, Active (MAR11573)
   20alpha-hydroxy-4-pregnen-3-one [extracellular] + ATP [cytosol] + H2O [cytosol] + Na+ [extracellular] -> 20alpha-hydroxy-4-pregnen-3-one [cytosol] + ADP [cytosol] + H+ [cytosol] + Na+ [cytosol] + Pi [cytosol]
   Evidence: PMID 14980004 Closed in the default model.

329. MAR07685
   hydroxide [extracellular] + THF [cytosol] -> hydroxide [cytosol] + THF [extracellular]
   Genes: SLC19A1
   Evidence: PMID 9602167 Closed in the default model.

330. Transport of Trans-4-Coumarate, Extracellular (MAR11756)
   4-coumarate [cytosol] + hydroxide [extracellular] <-> hydroxide [cytosol] + 4-coumarate [extracellular]
   Genes: SLC22A11
   Evidence: PMID 21538853, 17229912

331. Transport by Rfc into Extracellular Space (MAR11805)
   hydroxide [cytosol] + 5,10-methylene-THF [extracellular] -> 5,10-methylene-THF [cytosol] + hydroxide [extracellular]
   Genes: SLC19A1
   Evidence: PMID 12852262 Closed in the default model.

332. MAR03950
   5,10-methylene-THF [cytosol] <-> 5,10-methylene-THF [mitochondria]

333. Transport by ABCa11 into Extracellular Space (MAR11809)
   5,10-methylene-THF [cytosol] + ATP [cytosol] + H2O [cytosol] -> ADP [cytosol] + H+ [cytosol] + Pi [cytosol] + 5,10-methylene-THF [extracellular]
   Genes: ABCB4 or ABCC2 or ABCC1 or ABCC5 or ABCG2 or ABCC11 or ABCC4
   Evidence: PMID 21568705 Closed in the default model.

334. Transport by Pcet into Extracellular Space (MAR11787)
   H+ [extracellular] + 5,10-methylene-THF [extracellular] -> 5,10-methylene-THF [cytosol] + H+ [cytosol]
   Genes: SLC46A1
   Evidence: PMID 24653705, 23609145 Closed in the default model.

335. Transport by Folr into Extracellular Space (MAR11800), EC 3.6.3.44
   5,10-methylene-THF [extracellular] -> 5,10-methylene-THF [cytosol]
   Genes: FOLR1 or FOLR3 or FOLR2
   Evidence: PMID 21568705

336. MAR07687
   3 hydroxide [extracellular] + thiamin-PPP [cytosol] -> 3 hydroxide [cytosol] + thiamin-PPP [extracellular]
   Genes: SLC19A1
   Evidence: PMID 9602167 Closed in the default model.

337. Tetrahydrofolate Transport via Anion Antiport (MAR01780)
   H2O [cytosol] + THF [extracellular] -> H2O [extracellular] + THF [cytosol]
   Genes: SLC19A1
   Evidence: PMID 11375437, 14770311 Closed in the default model.

338. MAR03952
   THF [cytosol] <-> THF [mitochondria]

339. MAR08134
   THF [cytosol] <-> THF [lysosome]

340. Thiamine Monophosphate Transport, Mitochondrial (MAR01788)
   H2O [mitochondria] + thiamin-P [cytosol] -> H2O [cytosol] + thiamin-P [mitochondria]
   Evidence: PMID 12014993, 9755848 Closed in the default model.

341. MAR06524
   chloride [extracellular] + Na+ [extracellular] -> chloride [cytosol] + Na+ [cytosol]
   Genes: SLC12A3 Closed in the default model.

342. MAR06525
   chloride [extracellular] + HCO3- [cytosol] -> chloride [cytosol] + HCO3- [extracellular]
   Genes: SLC4A1 or CELSR3 or SLC26A4 or SLC26A3 or SLC4A9 or SLC4A3 or SLC4A2 Closed in the default model.

343. MAR06526
   2 chloride [extracellular] + Na+ [extracellular] + NH4+ [extracellular] -> 2 chloride [cytosol] + Na+ [cytosol] + NH4+ [cytosol]
   Genes: SLC12A2 or SLC12A1

344. MAR06527
   chloride [extracellular] + NH4+ [extracellular] -> chloride [cytosol] + NH4+ [cytosol]
   Genes: SLC12A7 or SLC12A4 or SLC12A6 Closed in the default model.

345. MAR06529
   chloride [extracellular] + 2 formate [cytosol] -> chloride [cytosol] + 2 formate [extracellular]
   Genes: SLC26A4 Closed in the default model.

346. MAR06037
   formate [cytosol] + propanoate [extracellular] <-> formate [extracellular] + propanoate [cytosol]
   Genes: SLC16A8 or SLC16A6 or SLC16A7 or SLC16A3 or SLC16A1 or SLC16A4 or SLC16A5
   Evidence: PMID 12739169

347. MAR06038
   formate [extracellular] + L-lactate [cytosol] -> formate [cytosol] + L-lactate [extracellular]
   Genes: SLC16A8 or SLC16A6 or SLC16A7 or SLC16A3 or SLC16A1 or SLC16A4 or SLC16A5
   Evidence: PMID 12739169 Closed in the default model.

348. MAR06040
   formate [cytosol] + retinoate [extracellular] -> formate [extracellular] + retinoate [cytosol]
   Genes: SLC16A8 or SLC16A6 or SLC16A7 or SLC16A3 or SLC16A1 or SLC16A4 or SLC16A5
   Evidence: PMID 12739169 Closed in the default model.

349. MAR08721
   retinoate [cytosol] -> retinoate [extracellular] Closed in the default model.

350. MAR06013
   2-hydroxybutyrate [cytosol] + retinoate [extracellular] -> 2-hydroxybutyrate [extracellular] + retinoate [cytosol]
   Genes: SLC16A8 or SLC16A6 or SLC16A7 or SLC16A3 or SLC16A1 or SLC16A4 or SLC16A5
   Evidence: PMID 12739169 Closed in the default model.

351. MAR08722
   retinoate [cytosol] -> retinoate [endoplasmic reticulum] Closed in the default model.

352. MAR06044
   propanoate [cytosol] + retinoate [extracellular] -> propanoate [extracellular] + retinoate [cytosol]
   Genes: SLC16A8 or SLC16A6 or SLC16A7 or SLC16A3 or SLC16A1 or SLC16A4 or SLC16A5
   Evidence: PMID 12739169 Closed in the default model.

353. MAR06010
   2-hydroxybutyrate [cytosol] + propanoate [extracellular] -> 2-hydroxybutyrate [extracellular] + propanoate [cytosol]
   Genes: SLC16A8 or SLC16A6 or SLC16A7 or SLC16A3 or SLC16A1 or SLC16A4 or SLC16A5
   Evidence: PMID 12739169 Closed in the default model.

354. MAR06017
   propanoate [cytosol] + pyruvate [extracellular] -> propanoate [extracellular] + pyruvate [cytosol]
   Genes: SLC16A8 or SLC16A6 or SLC16A7 or SLC16A3 or SLC16A1 or SLC16A4 or SLC16A5
   Evidence: PMID 12739169 Closed in the default model.

355. MAR06042
   L-lactate [cytosol] + propanoate [extracellular] -> L-lactate [extracellular] + propanoate [cytosol]
   Genes: SLC16A8 or SLC16A6 or SLC16A7 or SLC16A3 or SLC16A1 or SLC16A4 or SLC16A5
   Evidence: PMID 12739169 Closed in the default model.

356. MAR05998
   H+ [extracellular] + L-lactate [extracellular] -> H+ [cytosol] + L-lactate [cytosol]
   Genes: SLC16A8 or SLC16A6 or SLC16A7 or SLC16A3 or SLC16A1 or SLC16A4 or SLC16A5
   Evidence: PMID 12739169, 18305372 Closed in the default model.

357. MAR06018
   L-lactate [cytosol] + pyruvate [extracellular] -> L-lactate [extracellular] + pyruvate [cytosol]
   Genes: SLC16A8 or SLC16A6 or SLC16A7 or SLC16A3 or SLC16A1 or SLC16A4 or SLC16A5
   Evidence: PMID 12739169 Closed in the default model.

358. MAR06011
   2-hydroxybutyrate [cytosol] + L-lactate [extracellular] -> 2-hydroxybutyrate [extracellular] + L-lactate [cytosol]
   Genes: SLC16A8 or SLC16A6 or SLC16A7 or SLC16A3 or SLC16A1 or SLC16A4 or SLC16A5
   Evidence: PMID 12739169 Closed in the default model.

359. MAR06048
   butyrate [extracellular] + L-lactate [cytosol] <-> butyrate [cytosol] + L-lactate [extracellular]
   Genes: SLC16A8 or SLC16A6 or SLC16A7 or SLC16A3 or SLC16A1 or SLC16A4 or SLC16A5
   Evidence: PMID 12739169

360. MAR06051
   butyrate [cytosol] + retinoate [extracellular] -> butyrate [extracellular] + retinoate [cytosol]
   Genes: SLC16A8 or SLC16A6 or SLC16A7 or SLC16A3 or SLC16A1 or SLC16A4 or SLC16A5
   Evidence: PMID 12739169 Closed in the default model.

361. MAR06052
   (R)-3-hydroxybutanoate [cytosol] + butyrate [extracellular] -> (R)-3-hydroxybutanoate [extracellular] + butyrate [cytosol]
   Genes: SLC16A8 or SLC16A6 or SLC16A7 or SLC16A3 or SLC16A1 or SLC16A4 or SLC16A5
   Evidence: PMID 12739169 Closed in the default model.

362. Butyrate Mitochondrial Transport via Proton Symport, Reversible (MAR00097)
   butyrate [cytosol] + H+ [cytosol] <-> H+ [mitochondria] + butyrate [mitochondria]
   Genes: SLC16A1

363. Butyrate Transport via Proton Symport, Reversible (MAR11396)
   butyrate [extracellular] + H+ [extracellular] <-> butyrate [cytosol] + H+ [cytosol]
   Genes: SLC16A1
   Evidence: PMID 10510291, 11827462, 12739169, 7835905, 8476015, 9508842, 9649795, 9824713

364. Butyrate Transport by Smct1 (MAR09874)
   butyrate [extracellular] + Na+ [extracellular] -> butyrate [cytosol] + Na+ [cytosol]
   Genes: SLC5A8 Closed in the default model.

365. MAR06050
   (R)-3-hydroxybutanoate [cytosol] + L-lactate [extracellular] -> (R)-3-hydroxybutanoate [extracellular] + L-lactate [cytosol]
   Genes: SLC16A8 or SLC16A6 or SLC16A7 or SLC16A3 or SLC16A1 or SLC16A4 or SLC16A5
   Evidence: PMID 12739169 Closed in the default model.

366. MAR06049
   L-lactate [cytosol] + retinoate [extracellular] -> L-lactate [extracellular] + retinoate [cytosol]
   Genes: SLC16A8 or SLC16A6 or SLC16A7 or SLC16A3 or SLC16A1 or SLC16A4 or SLC16A5
   Evidence: PMID 12739169 Closed in the default model.

367. MAR08515
   L-lactate [extracellular] + Na+ [extracellular] -> L-lactate [cytosol] + Na+ [cytosol]
   Genes: SLC5A8 Closed in the default model.

368. MAR09622
   L-lactate [cytosol] + urate [extracellular] -> L-lactate [extracellular] + urate [cytosol]
   Genes: SLC22A12 Closed in the default model.

369. Transport of 15-Keto-Prostaglandin F2A, Lactate Antiport (MAR09964), EC 3.1.1.4
   L-lactate [extracellular] + 15-Keto-Prostaglandin F2A [cytosol] <-> L-lactate [cytosol] + 15-Keto-Prostaglandin F2A [extracellular]
   Evidence: PMID 11997326

370. MAR05411
   H+ [cytosol] + L-lactate [cytosol] <-> H+ [mitochondria] + L-lactate [mitochondria]
   Genes: SLC16A1
   Evidence: PMID 12811560, 18305372

371. MAR03007
   H+ [cytosol] + L-lactate [cytosol] <-> H+ [peroxisome] + L-lactate [peroxisome]
   Genes: SLC16A1
   Evidence: PMID 12739169, 18305372

372. Lactate Transport (MAR08977)
   L-lactate [peroxisome] -> L-lactate [cytosol]
   Evidence: PMID 17173541 Closed in the default model.

373. Transport of L-Lactate via Diffusion, Mitochondrial (MAR01485), EC 2.3.1.21
   L-lactate [cytosol] -> L-lactate [mitochondria]
   Genes: AQP9
   Evidence: PMID 12096044, 16126913, 9733774 Closed in the default model.

374. Transport of Prostaglandin A2, Lactate Antiport (MAR10022)
   L-lactate [extracellular] + prostaglandin A2 [cytosol] <-> L-lactate [cytosol] + prostaglandin A2 [extracellular]
   Evidence: PMID 11997326

375. Transport of Prostaglandin J2, Lactate Antiport (MAR10134)
   L-lactate [extracellular] + prostaglandin J2 [cytosol] <-> L-lactate [cytosol] + prostaglandin J2 [extracellular]
   Evidence: PMID 11997326

376. Transport of Prostaglandin E3, Lactate Antiport (MAR10138)
   L-lactate [extracellular] + prostaglandin E3 [cytosol] <-> L-lactate [cytosol] + prostaglandin E3 [extracellular]
   Evidence: PMID 11997326

377. Transport of 6-Oxo-Prostaglandin F1Alpha, Lactate Antiport (MAR10152)
   6-oxo-prostaglandin F1alpha [cytosol] + L-lactate [extracellular] <-> L-lactate [cytosol] + 6-oxo-prostaglandin F1alpha [extracellular]
   Evidence: PMID 11997326

378. Transport of 15-Deoxy-Pgd2, Antiport with Lactate (MAR10168)
   15-deoxy-PGD2 [cytosol] + L-lactate [extracellular] <-> L-lactate [cytosol] + 15-deoxy-PGD2 [extracellular]
   Evidence: PMID 11997326

379. MAR06193
   glutathionyl-leukotriene C4 [cytosol] + HCO3- [cytosol] + prostaglandin E3 [extracellular] -> glutathionyl-leukotriene C4 [extracellular] + HCO3- [extracellular] + prostaglandin E3 [cytosol]
   Genes: SLCO1B1
   Evidence: PMID 14579113, 11076396 Closed in the default model.

380. MAR06269
   prostaglandin E3 [cytosol] -> prostaglandin E3 [extracellular]
   Evidence: PMID 12883891, 12856180, 11023036, 1554704, 18021224, 4553030, 793184, 8725559, 8781017, 12739169 Closed in the default model.

381. MAR06194
   HCO3- [cytosol] + prostaglandin E3 [extracellular] + S-glutathionyl-2-4-dinitrobenzene [cytosol] -> HCO3- [extracellular] + prostaglandin E3 [cytosol] + S-glutathionyl-2-4-dinitrobenzene [extracellular]
   Genes: SLCO1B1
   Evidence: PMID 14579113, 11076396 Closed in the default model.

382. Transport of Prostaglandin E3, Intracellular (MAR10139)
   prostaglandin E3 [nucleus] <-> prostaglandin E3 [cytosol]

383. MAR06195
   HCO3- [cytosol] + prostaglandin E3 [extracellular] + S-glutathionyl-ethacrynic acid [cytosol] -> HCO3- [extracellular] + prostaglandin E3 [cytosol] + S-glutathionyl-ethacrynic acid [extracellular]
   Genes: SLCO1B1
   Evidence: PMID 14579113, 11076396 Closed in the default model.

384. MAR06234
   GSH [cytosol] + HCO3- [cytosol] + prostaglandin E3 [extracellular] -> GSH [extracellular] + HCO3- [extracellular] + prostaglandin E3 [cytosol]
   Genes: SLCO2A1
   Evidence: PMID 11076394, 11076396, 14579113 Closed in the default model.

385. MAR06166
   glutathionyl-leukotriene C4 [cytosol] + HCO3- [cytosol] + prostaglandin A2 [extracellular] -> glutathionyl-leukotriene C4 [extracellular] + HCO3- [extracellular] + prostaglandin A2 [cytosol]
   Genes: SLCO1B1
   Evidence: PMID 14579113, 11076396 Closed in the default model.

386. MAR06260
   prostaglandin A2 [cytosol] -> prostaglandin A2 [extracellular]
   Evidence: PMID 12883891, 12856180, 11023036, 1554704, 18021224, 4553030, 793184, 8725559, 8781017, 12739169 Closed in the default model.

387. MAR06167
   HCO3- [cytosol] + prostaglandin A2 [extracellular] + S-glutathionyl-2-4-dinitrobenzene [cytosol] -> HCO3- [extracellular] + prostaglandin A2 [cytosol] + S-glutathionyl-2-4-dinitrobenzene [extracellular]
   Genes: SLCO1B1
   Evidence: PMID 14579113, 11076396 Closed in the default model.

388. MAR06168
   HCO3- [cytosol] + prostaglandin A2 [extracellular] + S-glutathionyl-ethacrynic acid [cytosol] -> HCO3- [extracellular] + prostaglandin A2 [cytosol] + S-glutathionyl-ethacrynic acid [extracellular]
   Genes: SLCO1B1
   Evidence: PMID 14579113, 11076396 Closed in the default model.

389. MAR06225
   GSH [cytosol] + HCO3- [cytosol] + prostaglandin A2 [extracellular] -> GSH [extracellular] + HCO3- [extracellular] + prostaglandin A2 [cytosol]
   Genes: SLCO2A1
   Evidence: PMID 11076394, 11076396, 14579113 Closed in the default model.

390. MAR05446
   ATP [cytosol] + H2O [cytosol] + urate [cytosol] -> ADP [cytosol] + H+ [cytosol] + Pi [cytosol] + urate [extracellular]
   Genes: ABCC4
   Evidence: PMID 16586096 Closed in the default model.

391. MAR09198
   urate [extracellular] -> urate [cytosol]
   Genes: SLC2A9

392. Propionate Transport, Diffusion (MAR01641)
   propanoate [cytosol] -> propanoate [mitochondria]
   Evidence: PMID 8135845 Closed in the default model.

393. MAR06045
   (R)-3-hydroxybutanoate [cytosol] + propanoate [extracellular] -> (R)-3-hydroxybutanoate [extracellular] + propanoate [cytosol]
   Genes: SLC16A8 or SLC16A6 or SLC16A7 or SLC16A3 or SLC16A1 or SLC16A4 or SLC16A5
   Evidence: PMID 12739169 Closed in the default model.

394. Propionate Transport, Diffusion (MAR01640)
   propanoate [extracellular] -> propanoate [cytosol]
   Evidence: PMID 8135845 Closed in the default model.

395. Propionate Transport by Smct1 (MAR09900)
   Na+ [extracellular] + propanoate [extracellular] -> Na+ [cytosol] + propanoate [cytosol]
   Genes: SLC5A8 Closed in the default model.

396. MAR06053
   (R)-3-hydroxybutanoate [cytosol] + retinoate [extracellular] -> (R)-3-hydroxybutanoate [extracellular] + retinoate [cytosol]
   Genes: SLC16A8 or SLC16A6 or SLC16A7 or SLC16A3 or SLC16A1 or SLC16A4 or SLC16A5
   Evidence: PMID 12739169 Closed in the default model.

397. MAR08670
   2 chloride [extracellular] + formate [cytosol] -> 2 chloride [cytosol] + formate [extracellular]
   Genes: SLC26A6

398. MAR04944
   formate [cytosol] -> formate [mitochondria]
   Genes: SLC19A1
   Evidence: PMID 11300510, 16171773, 18288723, 3768436, 911815 Closed in the default model.

399. MAR08871
   formate [cytosol] <-> formate [nucleus]

400. MAR04942
   formate [cytosol] <-> formate [endoplasmic reticulum]
   Genes: SLC19A1
   Evidence: PMID 11300510, 16171773, 18288723, 3768436, 911815

401. MAR06532
   2 chloride [extracellular] + HCO3- [cytosol] -> 2 chloride [cytosol] + HCO3- [extracellular]
   Genes: SLC4A8 or SLC4A10 or SLC26A6 Closed in the default model.

402. MAR06534
   chloride [extracellular] + 2 HCO3- [cytosol] -> chloride [cytosol] + 2 HCO3- [extracellular]
   Genes: SLC26A8 or SLC26A7 or SLC26A2 or SLC26A9 Closed in the default model.

403. MAR08671
   chloride [extracellular] + 2 iodide [cytosol] -> chloride [cytosol] + 2 iodide [extracellular]
   Genes: SLC26A4 Closed in the default model.

404. MAR06989
   iodide [extracellular] + Na+ [extracellular] -> iodide [cytosol] + Na+ [cytosol]
   Genes: SLC5A5

405. MAR07739
   iodide [cytosol] -> iodide [extracellular]
   Genes: SLC5A8 Closed in the default model.

406. MAR08924
   iodide [extracellular] + 2 Na+ [extracellular] -> iodide [cytosol] + 2 Na+ [cytosol]
   Genes: SLC5A5 Closed in the default model.

407. MAR06990
   iodide [cytosol] -> iodide [endoplasmic reticulum] Closed in the default model.

408. MAR09591
   alanine [extracellular] + chloride [extracellular] + 2 Na+ [extracellular] -> alanine [cytosol] + chloride [cytosol] + 2 Na+ [cytosol]
   Genes: SLC6A9 or SLC6A14 Closed in the default model.

409. MAR05458
   alanine [cytosol] + glycine [extracellular] <-> alanine [extracellular] + glycine [cytosol]
   Genes: SLC7A5 or SLC7A10 or SLC3A2
   Evidence: PMID 14770309, 14770310

410. MAR05077
   alanine [extracellular] -> alanine [cytosol]
   Genes: (SLC7A8 and SLC3A2) or SLC7A2 or SLC7A5 or SLC36A1 or SLC7A10 or SLC7A1 or SLC43A1 or SLC7A7 or SLC7A3 or SLC43A2
   Evidence: PMID 12930836, 16288981, 911815, 10049700, 10574970, 11389679, 11557028, 11564694, 12824232, 14574404 Closed in the default model.

411. MAR05473
   alanine [cytosol] + glutamine [extracellular] <-> alanine [extracellular] + glutamine [cytosol]
   Genes: SLC7A5 or SLC7A10 or SLC3A2
   Evidence: PMID 14770309, 14770310

412. MAR05305
   alanine [extracellular] + Na+ [extracellular] -> alanine [cytosol] + Na+ [cytosol]
   Genes: SLC7A2 or SLC6A15 or SLC1A5 or SLC38A1 or SLC1A4 or SLC38A2 or SLC38A4 or SLC7A1 or SLC7A3 or SLC6A19 or SLC6A14
   Evidence: PMID 12845534, 10823827, 11452978, 15632147 Closed in the default model.

413. MAR05474
   alanine [cytosol] + serine [extracellular] <-> alanine [extracellular] + serine [cytosol]
   Genes: SLC7A5
   Evidence: PMID 14770309, 14770310

414. MAR05307
   alanine [extracellular] + H+ [cytosol] + 2 Na+ [extracellular] -> alanine [cytosol] + H+ [extracellular] + 2 Na+ [cytosol]
   Genes: SLC38A5 or SLC38A3 Closed in the default model.

415. MAR05475
   alanine [cytosol] + methionine [extracellular] <-> alanine [extracellular] + methionine [cytosol]
   Genes: SLC7A5
   Evidence: PMID 14770309, 14770310

416. MAR05476
   alanine [cytosol] + tryptophan [extracellular] <-> alanine [extracellular] + tryptophan [cytosol]
   Genes: SLC7A5
   Evidence: PMID 14770309, 14770310

417. MAR05477
   alanine [cytosol] + phenylalanine [extracellular] <-> alanine [extracellular] + phenylalanine [cytosol]
   Genes: SLC7A5
   Evidence: PMID 14770309, 14770310

418. MAR05478
   alanine [cytosol] + tyrosine [extracellular] <-> alanine [extracellular] + tyrosine [cytosol]
   Genes: SLC7A5
   Evidence: PMID 14770309, 14770310

419. MAR05479
   alanine [cytosol] + cysteine [extracellular] <-> alanine [extracellular] + cysteine [cytosol]
   Genes: SLC7A5
   Evidence: PMID 14770309, 14770310

420. MAR05480
   alanine [cytosol] + leucine [extracellular] <-> alanine [extracellular] + leucine [cytosol]
   Genes: SLC7A5
   Evidence: PMID 14770309, 14770310

421. MAR05481
   alanine [cytosol] + proline [extracellular] <-> alanine [extracellular] + proline [cytosol]
   Genes: SLC7A5
   Evidence: PMID 14770309, 14770310

422. MAR05482
   alanine [cytosol] + asparagine [extracellular] <-> alanine [extracellular] + asparagine [cytosol]
   Genes: SLC7A5
   Evidence: PMID 14770309, 14770310

423. MAR05483
   alanine [cytosol] + valine [extracellular] <-> alanine [extracellular] + valine [cytosol]
   Genes: SLC7A5
   Evidence: PMID 14770309, 14770310

424. MAR05484
   alanine [cytosol] + threonine [extracellular] <-> alanine [extracellular] + threonine [cytosol]
   Genes: SLC7A5
   Evidence: PMID 14770309, 14770310

425. MAR05485
   alanine [cytosol] + homoserine [extracellular] <-> alanine [extracellular] + homoserine [cytosol]
   Genes: SLC7A5
   Evidence: PMID 14770309, 14770310

426. MAR05486
   alanine [cytosol] + isoleucine [extracellular] <-> alanine [extracellular] + isoleucine [cytosol]
   Genes: SLC7A5
   Evidence: PMID 14770309, 14770310

427. MAR05602
   alanine [extracellular] + glycine [cytosol] + Na+ [extracellular] -> alanine [cytosol] + glycine [extracellular] + Na+ [cytosol]
   Genes: SLC7A6 or SLC7A5
   Evidence: PMID 14770309, 14770310 Closed in the default model.

428. MAR05587
   alanine [cytosol] + glycine [extracellular] + Na+ [extracellular] -> alanine [extracellular] + glycine [cytosol] + Na+ [cytosol]
   Genes: SLC7A6 or SLC7A5
   Evidence: PMID 14770309, 14770310 Closed in the default model.

429. MAR05603
   alanine [extracellular] + glutamine [cytosol] + Na+ [extracellular] -> alanine [cytosol] + glutamine [extracellular] + Na+ [cytosol]
   Genes: SLC7A6 or SLC1A5
   Evidence: PMID 14770309, 14770310 Closed in the default model.

430. MAR05618
   alanine [cytosol] + glutamine [extracellular] + Na+ [extracellular] -> alanine [extracellular] + glutamine [cytosol] + Na+ [cytosol]
   Genes: SLC7A6 or SLC1A5
   Evidence: PMID 14770309, 14770310 Closed in the default model.

431. MAR05604
   alanine [extracellular] + Na+ [extracellular] + serine [cytosol] -> alanine [cytosol] + Na+ [cytosol] + serine [extracellular]
   Genes: SLC7A6 or SLC1A5 or SLC1A4
   Evidence: PMID 14770309, 14770310 Closed in the default model.

432. MAR05633
   alanine [cytosol] + Na+ [extracellular] + serine [extracellular] -> alanine [extracellular] + Na+ [cytosol] + serine [cytosol]
   Genes: SLC7A6 or SLC1A5 or SLC1A4
   Evidence: PMID 14770309, 14770310 Closed in the default model.

433. MAR05605
   alanine [extracellular] + methionine [cytosol] + Na+ [extracellular] -> alanine [cytosol] + methionine [extracellular] + Na+ [cytosol]
   Genes: SLC7A6 or SLC7A5
   Evidence: PMID 14770309, 14770310 Closed in the default model.

434. MAR05648
   alanine [cytosol] + methionine [extracellular] + Na+ [extracellular] -> alanine [extracellular] + methionine [cytosol] + Na+ [cytosol]
   Genes: SLC7A6 or SLC7A5
   Evidence: PMID 14770309, 14770310 Closed in the default model.

435. MAR05606
   alanine [extracellular] + Na+ [extracellular] + tryptophan [cytosol] -> alanine [cytosol] + Na+ [cytosol] + tryptophan [extracellular]
   Genes: SLC7A6 or SLC7A5
   Evidence: PMID 14770309, 14770310 Closed in the default model.

436. MAR05663
   alanine [cytosol] + Na+ [extracellular] + tryptophan [extracellular] -> alanine [extracellular] + Na+ [cytosol] + tryptophan [cytosol]
   Genes: SLC7A6 or SLC7A5
   Evidence: PMID 14770309, 14770310 Closed in the default model.

437. MAR05607
   alanine [extracellular] + Na+ [extracellular] + phenylalanine [cytosol] -> alanine [cytosol] + Na+ [cytosol] + phenylalanine [extracellular]
   Genes: SLC7A6 or SLC7A5
   Evidence: PMID 14770309, 14770310 Closed in the default model.

438. MAR05678
   alanine [cytosol] + Na+ [extracellular] + phenylalanine [extracellular] -> alanine [extracellular] + Na+ [cytosol] + phenylalanine [cytosol]
   Genes: SLC7A6
   Evidence: PMID 14770309, 14770310 Closed in the default model.

439. MAR05608
   alanine [extracellular] + Na+ [extracellular] + tyrosine [cytosol] -> alanine [cytosol] + Na+ [cytosol] + tyrosine [extracellular]
   Genes: SLC7A6 or SLC7A5
   Evidence: PMID 14770309, 14770310 Closed in the default model.

440. MAR05693
   alanine [cytosol] + Na+ [extracellular] + tyrosine [extracellular] -> alanine [extracellular] + Na+ [cytosol] + tyrosine [cytosol]
   Genes: SLC7A6
   Evidence: PMID 14770309, 14770310 Closed in the default model.

441. MAR05609
   alanine [extracellular] + cysteine [cytosol] + Na+ [extracellular] -> alanine [cytosol] + cysteine [extracellular] + Na+ [cytosol]
   Genes: SLC7A6 or SLC1A5 or SLC1A4
   Evidence: PMID 14770309, 14770310 Closed in the default model.

442. MAR05708
   alanine [cytosol] + cysteine [extracellular] + Na+ [extracellular] -> alanine [extracellular] + cysteine [cytosol] + Na+ [cytosol]
   Genes: SLC7A6 or SLC1A5 or SLC1A4
   Evidence: PMID 14770309, 14770310 Closed in the default model.

443. MAR05610
   alanine [extracellular] + leucine [cytosol] + Na+ [extracellular] -> alanine [cytosol] + leucine [extracellular] + Na+ [cytosol]
   Genes: SLC7A6 or SLC7A5
   Evidence: PMID 14770309, 14770310 Closed in the default model.

444. MAR05723
   alanine [cytosol] + leucine [extracellular] + Na+ [extracellular] -> alanine [extracellular] + leucine [cytosol] + Na+ [cytosol]
   Genes: SLC7A6
   Evidence: PMID 14770309, 14770310 Closed in the default model.

445. MAR05611
   alanine [extracellular] + Na+ [extracellular] + proline [cytosol] -> alanine [cytosol] + Na+ [cytosol] + proline [extracellular]
   Genes: SLC7A6 or SLC7A5
   Evidence: PMID 14770309, 14770310 Closed in the default model.

446. MAR05738
   alanine [cytosol] + Na+ [extracellular] + proline [extracellular] -> alanine [extracellular] + Na+ [cytosol] + proline [cytosol]
   Genes: SLC7A6
   Evidence: PMID 14770309, 14770310 Closed in the default model.

447. MAR05612
   alanine [extracellular] + asparagine [cytosol] + Na+ [extracellular] -> alanine [cytosol] + asparagine [extracellular] + Na+ [cytosol]
   Genes: SLC7A6 or SLC1A5
   Evidence: PMID 14770309, 14770310 Closed in the default model.

448. MAR05753
   alanine [cytosol] + asparagine [extracellular] + Na+ [extracellular] -> alanine [extracellular] + asparagine [cytosol] + Na+ [cytosol]
   Genes: SLC7A6 or SLC1A5
   Evidence: PMID 14770309, 14770310 Closed in the default model.

449. MAR05613
   alanine [extracellular] + Na+ [extracellular] + valine [cytosol] -> alanine [cytosol] + Na+ [cytosol] + valine [extracellular]
   Genes: SLC7A6 or SLC7A5
   Evidence: PMID 14770309, 14770310 Closed in the default model.

450. MAR05768
   alanine [cytosol] + Na+ [extracellular] + valine [extracellular] -> alanine [extracellular] + Na+ [cytosol] + valine [cytosol]
   Genes: SLC7A6
   Evidence: PMID 14770309, 14770310 Closed in the default model.

451. MAR05614
   alanine [extracellular] + Na+ [extracellular] + threonine [cytosol] -> alanine [cytosol] + Na+ [cytosol] + threonine [extracellular]
   Genes: SLC7A6 or SLC1A5 or SLC1A4
   Evidence: PMID 14770309, 14770310 Closed in the default model.

452. MAR05783
   alanine [cytosol] + Na+ [extracellular] + threonine [extracellular] -> alanine [extracellular] + Na+ [cytosol] + threonine [cytosol]
   Genes: SLC7A6 or SLC1A5 or SLC1A4
   Evidence: PMID 14770309, 14770310 Closed in the default model.

453. MAR05615
   alanine [extracellular] + homoserine [cytosol] + Na+ [extracellular] -> alanine [cytosol] + homoserine [extracellular] + Na+ [cytosol]
   Genes: SLC7A6 or SLC7A5
   Evidence: PMID 14770309, 14770310 Closed in the default model.

454. MAR05798
   alanine [cytosol] + homoserine [extracellular] + Na+ [extracellular] -> alanine [extracellular] + homoserine [cytosol] + Na+ [cytosol]
   Genes: SLC7A6
   Evidence: PMID 14770309, 14770310 Closed in the default model.

455. MAR05616
   alanine [extracellular] + isoleucine [cytosol] + Na+ [extracellular] -> alanine [cytosol] + isoleucine [extracellular] + Na+ [cytosol]
   Genes: SLC7A6 or SLC7A5
   Evidence: PMID 14770309, 14770310 Closed in the default model.

456. MAR05813
   alanine [cytosol] + isoleucine [extracellular] + Na+ [extracellular] -> alanine [extracellular] + isoleucine [cytosol] + Na+ [cytosol]
   Genes: SLC7A6
   Evidence: PMID 14770309, 14770310 Closed in the default model.

457. MAR05832
   alanine [extracellular] + lysine [cytosol] + Na+ [extracellular] -> alanine [cytosol] + lysine [extracellular] + Na+ [cytosol]
   Genes: SLC7A6
   Evidence: PMID 14770309, 14770310 Closed in the default model.

458. MAR05908
   alanine [cytosol] + lysine [extracellular] -> alanine [extracellular] + lysine [cytosol]
   Genes: SLC7A9 and SLC7A6 and SLC3A1
   Evidence: PMID 14770309, 14770310 Closed in the default model.

459. MAR05833
   alanine [extracellular] + arginine [cytosol] + Na+ [extracellular] -> alanine [cytosol] + arginine [extracellular] + Na+ [cytosol]
   Genes: SLC7A6
   Evidence: PMID 14770309, 14770310 Closed in the default model.

460. MAR05924
   alanine [cytosol] + arginine [extracellular] -> alanine [extracellular] + arginine [cytosol]
   Genes: SLC7A9 and SLC7A6 and SLC3A1
   Evidence: PMID 14770309, 14770310 Closed in the default model.

461. MAR05834
   alanine [extracellular] + Na+ [extracellular] + ornithine [cytosol] -> alanine [cytosol] + Na+ [cytosol] + ornithine [extracellular]
   Genes: SLC7A6
   Evidence: PMID 14770309, 14770310 Closed in the default model.

462. MAR05940
   alanine [cytosol] + ornithine [extracellular] -> alanine [extracellular] + ornithine [cytosol]
   Genes: SLC7A9 and SLC7A6 and SLC3A1
   Evidence: PMID 14770309, 14770310 Closed in the default model.

463. MAR05835
   alanine [extracellular] + histidine [cytosol] + Na+ [extracellular] -> alanine [cytosol] + histidine [extracellular] + Na+ [cytosol]
   Genes: SLC7A6
   Evidence: PMID 14770309, 14770310 Closed in the default model.

464. MAR05956
   alanine [cytosol] + histidine [extracellular] -> alanine [extracellular] + histidine [cytosol]
   Genes: SLC7A9 and SLC7A6 and SLC3A1
   Evidence: PMID 14770309, 14770310 Closed in the default model.

465. MAR05836
   alanine [extracellular] + citrulline [cytosol] + Na+ [extracellular] -> alanine [cytosol] + citrulline [extracellular] + Na+ [cytosol]
   Genes: SLC7A6
   Evidence: PMID 14770309, 14770310 Closed in the default model.

466. MAR05972
   alanine [cytosol] + citrulline [extracellular] -> alanine [extracellular] + citrulline [cytosol]
   Genes: SLC7A9 and SLC7A6 and SLC3A1
   Evidence: PMID 14770309, 14770310 Closed in the default model.

467. MAR06372
   alanine [extracellular] + H+ [extracellular] -> alanine [cytosol] + H+ [cytosol]
   Genes: SLC36A1 or SLC36A4 or SLC36A3 or SLC36A2
   Evidence: PMID 12748860 Closed in the default model.

468. MAR05113
   alanine [cytosol] -> alanine [mitochondria]
   Genes: SFXN1
   Evidence: PMID 30442778 Closed in the default model.

469. MAR04790
   alanine [cytosol] -> alanine [peroxisome] Closed in the default model.

470. L-Alanine Reversible Transport via Proton Symport, Lysosomal (MAR00066)
   alanine [lysosome] + H+ [lysosome] <-> alanine [cytosol] + H+ [cytosol]
   Genes: SLC36A1
   Evidence: PMID 11390972, 11959859

471. Transport of L-Cystine in Exchange of L-Alanine by B0, +At Transporter (MAR06891)
   alanine [cytosol] + cystine [extracellular] -> alanine [extracellular] + cystine [cytosol]
   Genes: SLC7A9 and SLC3A1
   Evidence: PMID 10958334, 19184091, 18195088, 11546643 Closed in the default model.

472. MAR09605
   alanine [extracellular] + H+ [cytosol] + Na+ [extracellular] -> alanine [cytosol] + H+ [extracellular] + Na+ [cytosol]
   Genes: SLC38A5 Closed in the default model.

473. Transport of Alanine by Y+Lat1 Or Y+Lat2 with Symporter of H (MAR06863)
   alanine [extracellular] + arginine [cytosol] + H+ [extracellular] -> alanine [cytosol] + arginine [extracellular] + H+ [cytosol]
   Genes: (SLC7A6 and SLC3A2) or (SLC7A7 and SLC3A2)
   Evidence: PMID 11546643, 18195088

474. MAR05068
   arginine [extracellular] -> arginine [cytosol]
   Genes: SLC7A2 or SLC38A4 or SLC7A1 or SLC7A3
   Evidence: PMID 17466261, 7718542, 10049700, 10072483, 10391915, 10574970, 11004451, 11311135, 11389679, 11557028, 11564694, 11742812, 11827462, 12117417, 12824232, 14574404, 14770310, 7690540, 9751058, 9759917, 12883891, 16288981, 1904693, 4424190, 6432599, 9868191, 15465786, 16082501 Closed in the default model.

475. MAR05578
   arginine [cytosol] + lysine [extracellular] -> arginine [extracellular] + lysine [cytosol]
   Genes: SLC7A6 or SLC7A5 or SLC3A2
   Evidence: PMID 14770309, 14770310 Closed in the default model.

476. MAR05923
   arginine [extracellular] + glycine [cytosol] -> arginine [cytosol] + glycine [extracellular]
   Genes: SLC7A9 and SLC7A6 and SLC3A1
   Evidence: PMID 14770309, 14770310 Closed in the default model.

477. MAR05582
   arginine [cytosol] + ornithine [extracellular] -> arginine [extracellular] + ornithine [cytosol]
   Genes: SLC7A6 or SLC7A5
   Evidence: PMID 14770309, 14770310 Closed in the default model.

478. MAR05925
   arginine [extracellular] + glutamine [cytosol] -> arginine [cytosol] + glutamine [extracellular]
   Genes: SLC7A9 and SLC7A6 and SLC3A1
   Evidence: PMID 14770309, 14770310 Closed in the default model.

479. MAR05583
   arginine [cytosol] + histidine [extracellular] -> arginine [extracellular] + histidine [cytosol]
   Genes: SLC7A6 or SLC7A5
   Evidence: PMID 14770309, 14770310 Closed in the default model.

480. MAR05926
   arginine [extracellular] + serine [cytosol] -> arginine [cytosol] + serine [extracellular]
   Genes: SLC7A9 and SLC7A6 and SLC3A1
   Evidence: PMID 14770309, 14770310 Closed in the default model.

481. MAR05584
   arginine [cytosol] + citrulline [extracellular] -> arginine [extracellular] + citrulline [cytosol]
   Genes: SLC7A6 or SLC7A5
   Evidence: PMID 14770309, 14770310 Closed in the default model.

482. MAR05927
   arginine [extracellular] + methionine [cytosol] -> arginine [cytosol] + methionine [extracellular]
   Genes: SLC7A9 and SLC7A6 and SLC3A1
   Evidence: PMID 14770309, 14770310 Closed in the default model.

483. MAR05828
   arginine [cytosol] + glycine [extracellular] + Na+ [extracellular] -> arginine [extracellular] + glycine [cytosol] + Na+ [cytosol]
   Genes: SLC7A6
   Evidence: PMID 14770309, 14770310 Closed in the default model.